AOryzifermentans (Anna-cell/mimeco): L-lysine biosynthesis III
Organism: an organism or community that the file does not name
6 reactions and 5 genes.

1. meso-2,6-diaminoheptanedioate carboxy-lyase (L-lysine-forming), EC 4.1.1.20
   H+ + meso-2,6-Diaminopimelate → CO2 + L-Lysine  (cytosol)
   Genes: WP_089178798.1
   KEGG R00451; MetaNetX MNXR97141

2. ATP:L-aspartate 4-phosphotransferase, EC 2.7.2.4
   ATP + L-Aspartate ⇌ ADP + 4-Phospho-L-aspartate  (cytosol)
   Genes: WP_035351732.1
   KEGG R00480; MetaNetX MNXR96085

3. L-Aspartate-4-semialdehyde:NADP+ oxidoreductase (phosphorylating), EC 1.2.1.11
   Phosphate + NADP + L-Aspartate4-semialdehyde ⇌ H+ + NADPH + 4-Phospho-L-aspartate  (cytosol)
   Genes: WP_089178332.1
   KEGG R02291; MetaNetX MNXR96039

4. L-Aspartate-4-semialdehyde hydro-lyase (adding pyruvate and cyclizing), EC 4.3.3.7, 4.2.1.52
   Pyruvate + L-Aspartate4-semialdehyde → H2O + H+ + (2S,4S)-4-Hydroxy-2,3,4,5-tetrahydrodipicolinate  (cytosol)
   Genes: WP_006115257.1

5. 2,3,4,5-Tetrahydrodipicolinate:NAD+ oxidoreductase, EC 1.17.1.8, 1.3.1.26
   H+ + NADH + (2S,4S)-4-Hydroxy-2,3,4,5-tetrahydrodipicolinate → H2O + NAD + tetrahydrodipicolinate  (cytosol)
   Genes: WP_006116845.1

6. 2,3,4,5-Tetrahydrodipicolinate:NADP+ oxidoreductase, EC 1.17.1.8, 1.3.1.26
   H+ + NADPH + (2S,4S)-4-Hydroxy-2,3,4,5-tetrahydrodipicolinate → H2O + NADP + tetrahydrodipicolinate  (cytosol)
   Genes: WP_006116845.1